GCF_001457615_Pseud (hariszaf/metabolic_toy_model): Xenobiotic tolerance
Organism: an organism or community that the file does not name
11 reactions and 7 genes.
The model file names no subsystems; reactions are grouped by the subsystem or pathway that their identifiers have in BiGG, VMH, KEGG or MetaCyc, so a group may be only a fragment of its pathway.

reaction | equation | compartment | EC | gene rule | PMID
TNTR1: TNT nitroreductase 4 Hydroxylamino 2 6 dinitrotoluene | H+ + 2 Nicotinamide adenine dinucleotide phosphate - reduced + 2 4 6 Trinitrotoluene -> 4 Hydroxylamino 2 6 dinitrotoluene + H2O + 2 Nicotinamide adenine dinucleotide phosphate | cytosol | - | NZ_LN831024_1_1234 or NZ_LN831024_1_2049 or NZ_LN831024_1_3736 or NZ_LN831024_1_4567 | -
TNTHAC1: 2 4 6 dinitrotoluene meisenheimer dihydrideTNT derived hydroxylamines condensation | 4 Hydroxylamino 2 6 dinitrotoluene + 2 4 6 trinitrotoluene Meisenheimer dihydride complex -> N N bis 3 5 dinitrotolyl amine + H2O + Nitrite | cytosol | - | none (spontaneous) | -
DNTAep: N N bis 3 5 dinitrotolyl  amine extrusion pump | N N bis 3 5 dinitrotolyl amine [cytosol] + H+ [periplasm] -> N N bis 3 5 dinitrotolyl amine [extracellular space] + H+ [cytosol] | several | - | NZ_LN831024_1_2511 and NZ_LN831024_1_2512 and NZ_LN831024_1_2513 | -
TNTR1x: TNT nitroreductase 4 Hydroxylamino 2 6 dinitrotoluene | H+ + 2 Nicotinamide adenine dinucleotide - reduced + 2 4 6 Trinitrotoluene -> 4 Hydroxylamino 2 6 dinitrotoluene + H2O + 2 Nicotinamide adenine dinucleotide | cytosol | - | NZ_LN831024_1_3736 | -
TNTR2: TNT nitroreductase 2 Hydroxylamino 4 6 dinitrotoluene | H+ + 2 Nicotinamide adenine dinucleotide phosphate - reduced + 2 4 6 Trinitrotoluene -> 2 Hydroxylamino 4 6 dinitrotoluene + H2O + 2 Nicotinamide adenine dinucleotide phosphate | cytosol | - | NZ_LN831024_1_1234 or NZ_LN831024_1_2049 or NZ_LN831024_1_3736 or NZ_LN831024_1_4567 | -
TNTHAC2: 2 4 6 dinitrotoluene meisenheimer dihydrideTNT derived hydroxylamines condensation | 2 Hydroxylamino 4 6 dinitrotoluene + 2 4 6 trinitrotoluene Meisenheimer dihydride complex -> N 2 methyl 3 5 dinitrophenyl 4 methyl 3 5 dinitroaniline + H2O + Nitrite | cytosol | - | none (spontaneous) | -
MDNTHAep: N  2 methyl 3 5 dinitrophenyl  4 methyl 3 5 dinitroaniline extrusion pump | N 2 methyl 3 5 dinitrophenyl 4 methyl 3 5 dinitroaniline [cytosol] + H+ [periplasm] -> N 2 methyl 3 5 dinitrophenyl 4 methyl 3 5 dinitroaniline [extracellular space] + H+ [cytosol] | several | - | NZ_LN831024_1_2511 and NZ_LN831024_1_2512 and NZ_LN831024_1_2513 | -
TNTR2x: TNT nitroreductase 2 Hydroxylamino 4 6 dinitrotoluene | H+ + 2 Nicotinamide adenine dinucleotide - reduced + 2 4 6 Trinitrotoluene -> 2 Hydroxylamino 4 6 dinitrotoluene + H2O + 2 Nicotinamide adenine dinucleotide | cytosol | - | NZ_LN831024_1_3736 | -
TNTR3: TNT nitroreductase Meisenheimer monohydride complex forming | H+ + Nicotinamide adenine dinucleotide phosphate - reduced + 2 2 4 6 Trinitrotoluene -> Nicotinamide adenine dinucleotide phosphate + 2 2 4 6 Trinitrotoluene Meisenheimer monohydride complex | cytosol | - | NZ_LN831024_1_4567 | -
TNTR4: TNT nitroreductase Meisenheimer dihydride complex forming | H+ + Nicotinamide adenine dinucleotide phosphate - reduced + 2 2 4 6 Trinitrotoluene Meisenheimer monohydride complex -> Nicotinamide adenine dinucleotide phosphate + 2 2 4 6 trinitrotoluene Meisenheimer dihydride complex | cytosol | - | NZ_LN831024_1_4567 | -
TNTep: 2 4 6 trinitrotoluene extrusion pump | H+ [periplasm] + 2 4 6 Trinitrotoluene [cytosol] -> H+ [cytosol] + 2 4 6 Trinitrotoluene [extracellular space] | several | - | NZ_LN831024_1_2511 and NZ_LN831024_1_2512 and NZ_LN831024_1_2513 | -